A KEGG organism pathway
Organism: Corynebacterium pseudotuberculosis CS_10 (Prokaryotes > Bacteria > Actinomycetota > Corynebacterium)
Genes are placed on KEGG's reference pathway by orthology. The organism may not use every step.

Reactions:
  L-Tyrosine <=> 3-(4-Hydroxyphenyl)pyruvate. L-Tyrosine + 2-Oxoglutarate <=> 3-(4-Hydroxyphenyl)pyruvate + L-Glutamate (R00734, EC 2.6.1.9). Catalysed by histidinol-phosphate aminotransferase: CPTB_00884, CPTB_01676, CPTB_01816.
  Prephenate => 3-(4-Hydroxyphenyl)pyruvate. Prephenate + NAD+ <=> 3-(4-Hydroxyphenyl)pyruvate + CO2 + NADH + H+ (R01728, EC 1.3.1.12). Catalysed by prephenate dehydrogenase: CPTB_00873.

This pathway is Novobiocin biosynthesis - Corynebacterium pseudotuberculosis CS_10.
KEGG pathway cpsu00401
Class: Metabolism > Biosynthesis of other secondary metabolites
